# Cardiolipin Biosynthesis CL(8:0/13:0/22:0/i-24:0) (SMP0227715)

Organism: Homo sapiens
Category: Metabolite Pathway / Metabolic

## Description
Cardiolipin (CL) is an important component of the inner mitochondrial membrane where it constitutes about 20% of the total lipid composition. It is essential for the optimal function of numerous enzymes that are involved in mitochondrial energy metabolism (Wikipedia). Cardiolipin biosynthesis occurs mainly in the mitochondria, but there also exists an alternative synthesis route for CDP-diacylglycerol that takes place in the endoplasmic reticulum. This second route may supplement this pathway. All membrane-localized enzymes are coloured dark green in the image. First, dihydroxyacetone phosphate (or glycerone phosphate) from glycolysis is used by the cytosolic enzyme glycerol-3-phosphate dehydrogenase [NAD(+)] to synthesize sn-glycerol 3-phosphate. Second, the mitochondrial outer membrane enzyme glycerol-3-phosphate acyltransferase esterifies an acyl-group to the sn-1 position of sn-glycerol 3-phosphate to form 1-acyl-sn-glycerol 3-phosphate (lysophosphatidic acid or LPA). Third, the enzyme 1-acyl-sn-glycerol-3-phosphate acyltransferase converts LPA into phosphatidic acid (PA or 1,2-diacyl-sn-glycerol 3-phosphate) by esterifying an acyl-group to the sn-2 position of the glycerol backbone. PA is then transferred to the inner mitochondrial membrane to continue cardiolipin synthesis. Fourth, magnesium-dependent phosphatidate cytidylyltransferase catalyzes the conversion of PA into CDP-diacylglycerol. Fifth, CDP-diacylglycerol--glycerol-3-phosphate 3-phosphatidyltransferase synthesizes phosphatidylglycerophosphate (PGP). Sixth, phosphatidylglycerophosphatase and protein-tyrosine phosphatase dephosphorylates PGP to form phosphatidylglycerol (PG). Last, cardiolipin synthase catalyzes the synthesis of cardiolipin by transferring a phosphatidyl group from a second CDP-diacylglycerol to PG. It requires a divalent metal cation cofactor.